One subsystem of 673.18 (emmamglass/ProbioticsAndWomensHealth), a genome-scale metabolic model of Grimontia hollisae: 7 reactions and 13 genes.
The model file names no subsystems; reactions are grouped by the subsystem or pathway that their identifiers have in BiGG, VMH, KEGG or MetaCyc, so a group may be only a fragment of its pathway.
Identifiers like gym:GYMC10_4090 are KEGG genes, often of other species, which seem to stand in for this genome's matching genes.

1. Hexokinase, EC 2.7.1.1, 2.7.1.2
   D-Glucose + ATP <-> D-glucose-6-phosphate + ADP + H+  (cytosol)
   Genes: gym:GYMC10_4090 or care:LT85_3322 or myl:C3E77_01360 or bcoh:BC6307_10380 or csr:Cspa_c55570

2. Myo-Inositol-1(Or 4)-Monophosphatase, EC 3.1.3.25
   Inositol 3-phosphate + H2O -> Phosphate + L-Inositol  (cytosol)
   Genes: gho:AL542_13020 or gho:AL542_16855

3. myo-Inositol:NAD+ 2-oxidoreductase, EC 1.1.1.18
   NAD + L-Inositol <-> 2-Inosose + NADH + H+  (cytosol)
   Genes: gho:AL542_13960

4. Dttp:Alpha-D-Glucose-1-Phosphate Thymidylyltransferase, EC 2.7.7.24
   Glucose-1-phosphate + TTP <-> PPi + dTDPglucose  (cytosol)
   Genes: gho:AL542_17455

5. Dtdp-Glucose 4,6-Dehydratase, EC 4.2.1.46
   dTDPglucose -> dTDP-4-oxo-6-deoxy-D-glucose + H2O  (cytosol)
   Genes: gho:AL542_17440 or hma:rrnAC2178

6. dTDP-4-dehydro-6-deoxy-D-glucose 3,5-epimerase, EC 5.1.3.13
   dTDP-4-oxo-6-deoxy-D-glucose <-> dTDP-4-oxo-L-rhamnose  (cytosol)
   Genes: gho:AL542_17450

7. Dtdp-4-Dehydrorhamnose Reductase, EC 1.1.1.133
   NADPH + H+ + dTDP-4-oxo-L-rhamnose <-> dTDP-rhamnose + NADP  (cytosol)
   Genes: gho:AL542_17445

Subsystem: Streptomycin biosynthesis